One subsystem of bin20.mdl (vicru93/Community-scale-metabolic-modelling-in-AD), a genome-scale metabolic model of an organism or community that the file does not name: 6 reactions and 11 genes.
The model file names no subsystems; reactions are grouped by the subsystem or pathway that their identifiers have in BiGG, VMH, KEGG or MetaCyc, so a group may be only a fragment of its pathway.

1. UDP-N-acetylmuramoyl-L-alanyl-D-glutamyl-L-lysine:alanyl-D-alanine, EC 6.3.2.10
   ATP + Ala-Ala + UDP-N-acetylmuramoyl-L-alanyl-gamma-D-glutamyl-L-lysine → ADP + Phosphate + H+ + UDPMurAc(oyl-L-Ala-D-gamma-Glu-L-Lys-D-Ala-D-Ala)  (cytosol)
   Genes: Petrimonas_sp002356435.CDS.1058 and Petrimonas_sp002356435.CDS.1058_mRNA and Petrimonas_sp002356435.CDS.2434

2. UDPMurAc(oyl-L-Ala-D-gamma-Glu-L-Lys-D-Ala-D-Ala):undecaprenyl-phosphate phospho-N-acetylmuramoyl-pentapeptide-transferase, EC 2.7.8.13
   Undecaprenylphosphate + UDPMurAc(oyl-L-Ala-D-gamma-Glu-L-Lys-D-Ala-D-Ala) ⇌ UMP + MurAc(oyl-L-Ala-D-gamma-Glu-L-Lys-D-Ala-D-Ala)-diphospho- undecaprenol  (cytosol)
   Genes: Petrimonas_sp002356435.CDS.1802 and Petrimonas_sp002356435.CDS.592 and Petrimonas_sp002356435.CDS.1802_mRNA and Petrimonas_sp002356435.CDS.592_mRNA

3. UDP-N-acetylmuramoyl-L-alanyl-gamma-D-glutamyl-meso-2,6-diaminopimeloyl-D-alanyl-D-alanine:undecaprenyl-phosphate phospho-N-acetylmuramoyl-pentapeptide-transferase, EC 2.7.8.13
   Undecaprenylphosphate + UDP-N-acetylmuramoyl-L-alanyl-D-glutamyl-6-carboxy-L-lysyl-D-alanyl- D-alanine ⇌ UMP + Undecaprenyl-diphospho-N-acetylmuramoyl-L-alanyl-D-glutamyl-meso-2-6-diaminopimeloyl-D-alanyl-D-alanine  (cytosol)
   Genes: Petrimonas_sp002356435.CDS.1802 and Petrimonas_sp002356435.CDS.592 and Petrimonas_sp002356435.CDS.1802_mRNA and Petrimonas_sp002356435.CDS.592_mRNA

4. UDP-N-acetyl-D-glucosamine:undecaprenyl-diphospho-N-acetylmuramoyl-L-alanyl-gamma-D-glutamyl-meso-2,6-diaminopimeloyl-D-alanyl-D-alanine 4-beta-N-acetylglucosaminlytransferase, EC 2.4.1.227
   UDP-N-acetylglucosamine + Undecaprenyl-diphospho-N-acetylmuramoyl-L-alanyl-D-glutamyl-meso-2-6-diaminopimeloyl-D-alanyl-D-alanine ⇌ UDP + Undecaprenyl-diphospho-N-acetylmuramoyl--N-acetylglucosamine-L-ala-D-glu-meso-2-6-diaminopimeloyl-D-ala-D-ala  (cytosol)
   Genes: Petrimonas_sp002356435.CDS.595 and Petrimonas_sp002356435.CDS.595_mRNA

5. UDP-N-acetyl-D-glucosamine:N-acetyl-alpha-D-muramyl(oyl-L-Ala-gamma-D-Glu-L-Lys-D-Ala-D-Ala)-diphosphoundecaprenol 4-beta-N-acetylglucosaminlytransferase, EC 2.4.1.227
   UDP-N-acetylglucosamine + MurAc(oyl-L-Ala-D-gamma-Glu-L-Lys-D-Ala-D-Ala)-diphospho- undecaprenol ⇌ UDP + Undecaprenyl-diphospho-N-acetylmuramoyl-(N-acetylglucosamine)-L-alanyl-gamma-D-glutamyl-L-lysyl-D-alanyl-D-alanine  (cytosol)
   Genes: Petrimonas_sp002356435.CDS.595 and Petrimonas_sp002356435.CDS.595_mRNA

6. Undecaprenyl-diphosphate phosphohydrolase, EC 3.6.1.27
   H2O + Bactoprenyl diphosphate → Phosphate + 2 H+ + Undecaprenylphosphate  (cytosol)
   Genes: Petrimonas_sp002356435.CDS.1197_mRNA and Petrimonas_sp002356435.CDS.1197

Subsystem: Peptidoglycan biosynthesis